AGORA 1.03 Bacillus fordii DSM 16014: Pyruvate metabolism
Organism: Bacillus fordii DSM 16014
12 reactions and 37 genes.

- Aminoacetaldehyde + H2O + NAD+ <=> Glycine + 2 H+ + NADH in the cytosol. aldehyde dehydrogenase (aminoacetaldehyde, nad[c]), encoded by g.29556.CDS.1317 or g.29556.CDS.1155 or g.29556.CDS.2952 or g.29556.CDS.2841 or g.29556.CDS.1096 or g.29556.CDS.2209 or g.29556.CDS.140 or g.29556.CDS.3257 or g.29556.CDS.2417 or g.29556.CDS.2970 or g.29556.CDS.2445 or g.29556.CDS.1253 or g.29556.CDS.2036 or g.29556.CDS.3322 or g.29556.CDS.2083 or g.29556.CDS.4638 or g.29556.CDS.1551.
- Acetyl-CoA + Carboxybiotin-carboxyl-carrier protein => Holocarboxylase (biotin covalent bound to Lys residue of apoC) + Malonyl-CoA in the cytosol. Acetyl-CoA:carbon-dioxide ligase (ADP-forming), encoded by (g.29556.CDS.558 or g.29556.CDS.999) and (g.29556.CDS.463 or g.29556.CDS.999).
- acetate + ATP <=> Acetyl phosphate + ADP in the cytosol. acetate kinase (EC 2.7.2.1, 2.7.2.15), encoded by g.29556.CDS.50.
- Acetyl-CoA + phosphate <=> Acetyl phosphate + CoA in the cytosol. phosphotransacetylase (EC 2.3.1.8), encoded by g.29556.CDS.870.
- CO2 + NADH + Succinyl-CoA => 2-Oxoglutarate + CoA + NAD+ in the cytosol. 2-Oxogluterate synthase, encoded by 1121090.3.peg.4060 or 1121090.3.peg.4061.
- D-Glyceraldehyde + H+ + NADH <=> Glycerol + NAD+ in the cytosol. alcohol dehydrogenase (glycerol) (EC 1.1.1.21, 1.1.1.72), encoded by g.29556.CDS.2428 or g.29556.CDS.2540 or g.29556.CDS.3921 or g.29556.CDS.1521 or g.29556.CDS.3954 or g.29556.CDS.3202 or g.29556.CDS.714 or g.29556.CDS.1701.
- H2O + (S)-lactaldehyde + NAD+ => 2 H+ + (S)-lactate + NADH in the cytosol. Lactaldehyde Dehydrogenase (EC 1.2.1.22), encoded by g.29556.CDS.3478.
- (S)-lactate => acetaldehyde + Formate in the cytosol. S lactate acetaldehyde lyase formate forming, irreversible, encoded by g.29556.CDS.3600.
- (R)-lactate + NAD+ <=> H+ + NADH + pyruvate in the cytosol. D-Lactate Dehydrogenase (EC 1.1.1.28), no gene assigned.
- (S)-malate(2-) + NADP+ => CO2 + NADPH + pyruvate in the cytosol. Malic Enzyme (NADP) (EC 1.1.1.40), encoded by g.29556.CDS.242.
- Dihydroxyacetone phosphate => methylglyoxal + phosphate in the cytosol. Methylglyoxal Synthase (EC 4.2.3.3), encoded by g.29556.CDS.3792.
- Reduced glutathione + methylglyoxal => (R)-S-lactoylglutathionate(1-) in the cytosol. Lactoylglutathione Lyase (EC 4.4.1.5), encoded by g.29556.CDS.2614.